Nucleotide Salvage Pathway in Pseudomonas putida KT2440
Subsystem of SI3_iJN1411final_flux_w_rhamnolipid_biosynthesis (liaochen1988/Source_code_for_Pseudomonas_Metabolomics_Paper), a genome-scale metabolic model of Pseudomonas putida KT2440. It holds 93 reactions and 49 genes.
The model file names no subsystems; reactions are grouped by the subsystem or pathway that their identifiers have in BiGG, VMH, KEGG or MetaCyc, so a group may be only a fragment of its pathway.

- AMP + ATP <=> 2 ADP in the cytosol. adenylate kinase (EC 2.7.4.3), encoded by PP_1506.
- AMP + GTP <=> ADP + GDP in the cytosol. adentylate kinase GTP (EC 2.7.4.10, 2.7.4.4), encoded by PP_1506.
- ATP => cAMP + Diphosphate in the cytosol. adenylate cyclase (EC 4.6.1.1), encoded by PP_5222.
- cAMP + H2O => AMP + H in the cytosol. 3 5 cyclic nucleotide phosphodiesterase (EC 3.1.4.17), no gene assigned.
- ADPribose + H2O => AMP + 2 H + alpha D Ribose 5 phosphate in the cytosol. ADPribose diphosphatase (EC 3.6.1.13), encoded by PP_4919 or PP_0260.
- AMP + H2O => Adenine + alpha D Ribose 5 phosphate in the cytosol. AMP nucleosidase (EC 3.2.2.4), encoded by PP_4779.
- Adenine + 5 Phospho alpha D ribose 1 diphosphate => AMP + Diphosphate in the cytosol. adenine phosphoribosyltransferase (EC 2.4.2.7), encoded by PP_4266.
- 2 ATP + H => P1 P4 Bis 5 adenosyl tetraphosphate + Diphosphate in the cytosol. Ap4A synthetase (EC 2.7.7), encoded by PP_1496 or PP_3279.
- P1 P4 Bis 5 adenosyl tetraphosphate + H2O => 2 ADP + 2 H in the cytosol. Ap4A hydrolase (EC 3.6.1.41), encoded by PP_0399.
- ATP + H2O + H => ITP + Ammonium in the cytosol. ATP amine hydrolysis spontaneous (EC 3.5.4.17, 3.5.4.18), encoded by PP_s0001.
- AMP + ITP <=> ADP + IDP in the cytosol. adentylate kinase ITP, encoded by PP_1506.
- H2O + ITP => H + IDP + Phosphate in the cytosol. nucleoside triphosphatase ITP (EC 3.6.1.15), encoded by PP_4903.
- H2O + ITP => H + IMP + Diphosphate in the cytosol. Nucleoside triphosphate pyrophosphorylase itp (EC 3.6.1.19), encoded by PP_5100.
- H2O + IMP => Inosine + Phosphate in the cytosol. 5 nucleotidase IMP (EC 3.1.3.5), encoded by PP_1620.
- H2O + Inosine => Hypoxanthine + D Ribose in the cytosol. Inosine hydrolase (EC 3.2.2.8), encoded by PP_2460.
- H2O + Hypoxanthine + Nicotinamide adenine dinucleotide => H + Nicotinamide adenine dinucleotide reduced + Xanthine in the cytosol. hypoxanthine dehydrogenase (EC 1.17.1.4), encoded by PP_4278 and PP_4279.
- H2O + Nicotinamide adenine dinucleotide + Xanthine => H + Nicotinamide adenine dinucleotide reduced + Urate in the cytosol. xanthine dehydrogenase (EC 1.1.1.204), encoded by PP_4278 and PP_4279.
- 5 Phospho alpha D ribose 1 diphosphate + Xanthine => Diphosphate + Xanthosine 5 phosphate in the cytosol. xanthine phosphoribosyltransferase (EC 2.4.2.22), encoded by PP_0747 or PP_5256.
- H2O + Xanthosine 5 phosphate => Phosphate + Xanthosine in the cytosol. 5 nucleotidase XMP (EC 3.1.3.5), encoded by PP_1620.
- H2O + Xanthosine => D Ribose + Xanthine in the cytosol. Xanthosine hydrolase (EC 3.2.2.8), encoded by PP_2460.
- Hypoxanthine + 5 Phospho alpha D ribose 1 diphosphate => IMP + Diphosphate in the cytosol. hypoxanthine phosphoribosyltransferase Hypoxanthine (EC 2.4.2.8), encoded by PP_0747.
- Cytosine + H2O + H => Ammonium + Uracil in the cytosol. Cytosine deaminase (EC 3.5.4.1), encoded by PP_3189.
- Phosphate + Uridine <=> alpha D Ribose 1 phosphate + Uracil in the cytosol. pyrimidine nucleoside phosphorylase uracil (EC 2.4.2.2), no gene assigned.
- 5 Phospho alpha D ribose 1 diphosphate + Uracil => Diphosphate + UMP in the cytosol. uracil phosphoribosyltransferase (EC 2.4.2.9), encoded by PP_0746 or PP_4997.
- H2O + UMP => Phosphate + Uridine in the cytosol. 5 nucleotidase UMP (EC 3.1.3.5), encoded by PP_1620.
- ATP + UMP <=> ADP + UDP in the cytosol. UMP kinase (EC 2.7.4.14), encoded by PP_1771 or PP_1593.
- ATP + CMP <=> ADP + CDP in the cytosol. cytidylate kinase CMP (EC 2.7.4.14), encoded by PP_1771.
- ATP + CDP <=> ADP + CTP in the cytosol. nucleoside diphosphate kinase ATPCDP (EC 2.7.4.6), encoded by PP_0849 or PP_1506.
- CTP + H2O => CDP + H + Phosphate in the cytosol. nucleoside triphosphatase CTP (EC 3.6.1.15), encoded by PP_4903.
- CDP + Reduced thioredoxin => dCDP + H2O + Oxidized thioredoxin in the cytosol. ribonucleoside diphosphate reductase CDP (EC 1.17.4.1), encoded by (PP_1177 and PP_1179 and PP_5215) or (PP_1177 and PP_1179 and PP_0510) or (PP_1177 and PP_1179 and PP_5069).
- ATP + dCMP <=> ADP + dCDP in the cytosol. cytidylate kinase dCMP (EC 2.7.4.14), encoded by PP_1771.
- ATP + dCDP <=> ADP + dCTP in the cytosol. nucleoside diphosphate kinase ATPdCDP (EC 2.7.4.6), encoded by PP_0849 or PP_1506.
- dCTP + H2O + H => dUTP + Ammonium in the cytosol. dCTP deaminase (EC 3.5.4.13), encoded by PP_1100.
- dUTP + H2O => dUMP + H + Diphosphate in the cytosol. dUTP diphosphatase (EC 3.6.1.23), encoded by PP_5286.
- dUMP + H2O => Deoxyuridine + Phosphate in the cytosol. 5 nucleotidase dUMP (EC 3.1.3.5), encoded by PP_1620.
- dUMP + 5 10 Methylenetetrahydrofolate => 7 8 Dihydrofolate + dTMP in the cytosol. thymidylate synthase (EC 2.1.1.45), encoded by PP_5141.
- ATP + dTMP <=> ADP + dTDP in the cytosol. dTMP kinase (EC 2.7.4.9), no gene assigned.
- ATP + dTDP <=> ADP + dTTP in the cytosol. nucleoside diphosphate kinase ATPdTDP (EC 2.7.4.6), encoded by PP_0849 or PP_1506.
- dTTP + H2O => dTMP + H + Diphosphate in the cytosol. Nucleoside triphosphate pyrophosphorylase dttp (EC 3.6.1.19, 3.6.1.9), encoded by PP_1657.
- dTMP + H2O => Phosphate + Thymidine in the cytosol. 5 nucleotidase dTMP (EC 3.1.3.5), encoded by PP_1620.
- ATP + dUMP <=> ADP + dUDP in the cytosol. uridylate kinase dUMP (EC 2.7.4.13, 2.7.4.4, 2.7.4.9), encoded by PP_1593.
- ATP + dUDP <=> ADP + dUTP in the cytosol. nucleoside diphosphate kinase ATPdUDP (EC 2.7.4.6), encoded by PP_0849 or PP_1506.
- dCTP + H2O => dCMP + H + Diphosphate in the cytosol. Nucleoside triphosphate pyrophosphorylase dctp (EC 3.6.1.12, 3.6.1.65, 3.6.1.9), encoded by PP_1657.
- dCMP + H2O => Deoxycytidine + Phosphate in the cytosol. 5 nucleotidase dCMP (EC 3.1.3.5), encoded by PP_1620.
- CTP + H2O => CMP + H + Diphosphate in the cytosol. Nucleoside triphosphate pyrophosphorylase ctp (EC 3.6.1.65, 3.6.1.8, 3.6.1.9), encoded by PP_1657.
- GTP + H2O + H => Ammonium + XTP in the cytosol. GTP amine hydrolysis spontaneous, encoded by PP_s0001.
- H2O + XTP => H + Diphosphate + Xanthosine 5 phosphate in the cytosol. Nucleoside triphosphate pyrophosphorylase xtp (EC 3.6.1.19), encoded by PP_5100.
- GTP => 3 5 Cyclic GMP + Diphosphate in the cytosol. guanylate cyclase (EC 4.6.1.2), encoded by PP_4405 or PP_0165 or PP_3581 or PP_1494 or PP_0129 or PP_4670.
- 3 5 Cyclic GMP + H2O => GMP + H in the cytosol. 3 5 cyclic nucleotide phosphodiesterase (EC 3.1.4.17), encoded by PP_1761 or PP_1144 or PP_3435 or PP_0914.
- ATP + GMP <=> ADP + GDP in the cytosol. guanylate kinase GMPATP (EC 2.7.4.8), encoded by PP_5296.
- GMP + H2O => Guanosine + Phosphate in the cytosol. 5 nucleotidase GMP (EC 3.1.3.5), encoded by PP_1620.
- Guanine + H2O + H => Ammonium + Xanthine in the cytosol. guanine deaminase (EC 3.5.4.3), encoded by PP_4281.
- Guanine + 5 Phospho alpha D ribose 1 diphosphate => GMP + Diphosphate in the cytosol. guanine phosphoribosyltransferase (EC 2.4.2.8), encoded by PP_0747.
- ATP + GDP <=> ADP + GTP in the cytosol. nucleoside diphosphate kinase ATPGDP (EC 2.7.4.6), encoded by PP_0849 or PP_1506.
- ATP + UDP <=> ADP + UTP in the cytosol. nucleoside diphosphate kinase ATPUDP (EC 2.7.4.6), encoded by PP_0849 or PP_1506.
- H2O + UTP => H + Diphosphate + UMP in the cytosol. Nucleoside triphosphate pyrophosphorylase utp (EC 3.6.1.8, 3.6.1.9), encoded by PP_1657.
- ATP + H + Nicotinate D ribonucleotide <=> Deamino NAD + Diphosphate in the cytosol. nicotinate nucleotide adenylyltransferase (EC 2.7.7.18), encoded by PP_4810.
- H2O + Xanthosine 5 phosphate => Phosphate + Xanthosine in the periplasm. 5 nucleotidase XMP (EC 3.1.3.5), encoded by PP_1414.
- H2O + IMP => Inosine + Phosphate in the periplasm. 5 nucleotidase IMP (EC 3.1.3.5), encoded by PP_1414 and PP_1414.
- dIMP + H2O => Deoxyinosine + Phosphate in the periplasm. 5 nucleotidase dIMP periplasm (EC 3.1.3.5), encoded by PP_1414.
- dUMP + H2O => Deoxyuridine + Phosphate in the periplasm. 5 nucleotidase dUMP (EC 3.1.3.5), encoded by PP_1414.
- H2O + UMP => Phosphate + Uridine in the periplasm. 5 nucleotidase UMP (EC 3.1.3.5), encoded by PP_1414.
- dCMP + H2O => Deoxycytidine + Phosphate in the periplasm. 5 nucleotidase dCMP (EC 3.1.3.5), encoded by PP_1414.
- CMP + H2O => Cytidine + Phosphate in the cytosol. 5 nucleotidase CMP (EC 3.1.3.5), encoded by PP_1620.
- CMP + H2O => Cytidine + Phosphate in the periplasm. 5 nucleotidase CMP (EC 3.1.3.5), encoded by PP_1414.
- dTMP + H2O => Phosphate + Thymidine in the periplasm. 5 nucleotidase dTMP (EC 3.1.3.5), encoded by PP_1414.
- dAMP + H2O => Deoxyadenosine + Phosphate in the periplasm. 5 nucleotidase dAMP (EC 3.1.3.5), encoded by PP_1414.
- AMP + H2O => Adenosine + Phosphate in the cytosol. 5 nucleotidase AMP (EC 3.1.3.5), encoded by PP_1620.
- Adenosine + H2O + H => Inosine + Ammonium in the cytosol. Adenosine deaminase (EC 3.5.4.4), encoded by PP_0591.
- Adenosine + ATP => ADP + AMP + H in the cytosol. adenosine kinase (EC 2.7.1.20), encoded by PP_1506.
- AMP + H2O => Adenosine + Phosphate in the periplasm. 5 nucleotidase AMP (EC 3.1.3.5), encoded by PP_1414.
- dGMP + H2O => Deoxyguanosine + Phosphate in the periplasm. 5 nucleotidase dGMP (EC 3.1.3.5), encoded by PP_1414.
- GMP + H2O => Guanosine + Phosphate in the periplasm. 5 nucleotidase GMP (EC 3.1.3.5), encoded by PP_1414.
- GTP + H2O => GDP + H + Phosphate in the cytosol. nucleoside triphosphatase GTP (EC 3.6.1.15), encoded by PP_4903.
- GTP + H2O => GMP + H + Diphosphate in the cytosol. Nucleoside triphosphate pyrophosphorylase gtp (EC 3.6.1.-, 3.6.1.8, 3.6.1.9), encoded by PP_1657.
- ATP + H2O => AMP + H + Diphosphate in the cytosol. Nucleoside triphosphate pyrophosphorylase atp (EC 3.6.1.8, 3.6.1.9), encoded by PP_1657.
- GTP + H2O => Guanosine + Inorganic triphosphate in the cytosol. Nucleoside triphosphate tripolyhydrolase (EC 3.1.5.1), encoded by PP_2102.
- ADP + Reduced thioredoxin => dADP + H2O + Oxidized thioredoxin in the cytosol. ribonucleoside diphosphate reductase ADP (EC 1.17.4.1), encoded by (PP_1177 and PP_1179 and PP_5215) or (PP_1177 and PP_1179 and PP_0510) or (PP_1177 and PP_1179 and PP_5069).
- ATP + dAMP <=> ADP + dADP in the cytosol. deoxyadenylate kinase (EC 2.7.4.11), encoded by PP_1506.
- ATP + dADP <=> ADP + dATP in the cytosol. nucleoside diphosphate kinase ATPdADP (EC 2.7.4.6), encoded by PP_0849 or PP_1506.
- dATP + H2O + H => dITP + Ammonium in the cytosol. dATP amine hydrolysis spontaneous, encoded by PP_s0001.
- dITP + H2O => dIMP + H + Diphosphate in the cytosol. Nucleoside triphosphate pyrophosphorylase ditp (EC 3.6.1.19), encoded by PP_5100.
- dIMP + H2O => Deoxyinosine + Phosphate in the cytosol. 5 nucleotidase dIMP (EC 3.1.3.5), encoded by PP_1620.
- dATP + H2O => dAMP + H + Diphosphate in the cytosol. Nucleoside triphosphate pyrophosphorylase datp (EC 3.6.1.19, 3.6.1.9), encoded by PP_1657.
- dAMP + H2O => Deoxyadenosine + Phosphate in the cytosol. 5 nucleotidase dAMP (EC 3.1.3.5), encoded by PP_1620.
- Deoxyadenosine + H2O + H => Deoxyinosine + Ammonium in the cytosol. Deoxyadenosine deaminase (EC 3.5.4.4), encoded by PP_0591.
- GDP + Reduced thioredoxin => dGDP + H2O + Oxidized thioredoxin in the cytosol. ribonucleoside diphosphate reductase GDP (EC 1.17.4.1), encoded by (PP_1177 and PP_1179 and PP_5215) or (PP_1177 and PP_1179 and PP_0510) or (PP_1177 and PP_1179 and PP_5069).
- ATP + dGMP <=> ADP + dGDP in the cytosol. deoxyguanylate kinase dGMPATP (EC 2.7.4.8), encoded by PP_5296.
- ATP + dGDP <=> ADP + dGTP in the cytosol. nucleoside diphosphate kinase ATPdGDP (EC 2.7.4.6), encoded by PP_0849 or PP_1506.
- dGTP + H2O => dGMP + H + Diphosphate in the cytosol. Nucleoside triphosphate pyrophosphorylase dgtp (EC 3.6.1.-, 3.6.1.19, 3.6.1.9), encoded by PP_1657.
- dGMP + H2O => Deoxyguanosine + Phosphate in the cytosol. 5 nucleotidase dGMP (EC 3.1.3.5), encoded by PP_1620.
- dGTP + H2O => Deoxyguanosine + Inorganic triphosphate in the cytosol. Nucleoside triphosphate tripolyhydrolase (EC 3.1.5.1), encoded by PP_2102.
- Reduced thioredoxin + UDP => dUDP + H2O + Oxidized thioredoxin in the cytosol. ribonucleoside diphosphate reductase UDP (EC 1.17.4.1), encoded by (PP_1177 and PP_1179 and PP_5215) or (PP_1177 and PP_1179 and PP_0510) or (PP_1177 and PP_1179 and PP_5069).

Genes: PP_0591, PP_1506, PP_5222, PP_4919, PP_0260, PP_4266, PP_4779, PP_0399, PP_1496, PP_3279, PP_s0001, PP_3189, PP_1771, PP_1100, PP_5296, PP_5286, PP_4405, PP_0165, PP_3581, PP_1494, PP_0129, PP_4670, PP_4281, PP_0747, PP_4278, PP_4279, PP_2460, PP_0849, PP_4810, PP_1620, PP_1414, PP_4903, PP_1657, PP_5100, PP_2102, PP_1761, PP_1144, PP_3435, PP_0914, PP_1177, PP_1179, PP_5215, PP_0510, PP_5069, PP_5141, PP_1593, PP_0746, PP_4997, PP_5256